Arginine and proline metabolism in Granulicatella adiacens ATCC 49175
Subsystem of . (ModelSEED/MicrobiomeNotebooks), a genome-scale metabolic model of Granulicatella adiacens ATCC 49175. It holds 9 reactions and 7 genes.
The model file names no subsystems; reactions are grouped by the subsystem or pathway that their identifiers have in BiGG, VMH, KEGG or MetaCyc, so a group may be only a fragment of its pathway.

1. N2-Acetyl-L-ornithine amidohydrolase, EC 3.5.1.14, 3.5.1.16
   H2O + N-Acetylornithine <=> Acetate + Ornithine  (cytosol)
   Genes: DELAEA_09450

2. N-acetyl-L-citrulline amidohydrolase, EC 3.5.1.16
   H2O + N-Acetyl-L-citrulline <=> Acetate + Citrulline  (cytosol)
   Genes: DELAEA_09450

3. L-ornithine carboxy-lyase (putrescine-forming), EC 4.1.1.17
   Ornithine + H+ => CO2 + Putrescine  (cytosol)

4. L-Ornithine:2-oxo-acid aminotransferase, EC 2.6.1.13
   2-Oxoglutarate + Ornithine => L-Glutamate + L-Glutamate5-semialdehyde  (cytosol)

5. Acetyl-CoA:L-glutamate N-acetyltransferase, EC 2.3.1.1
   Acetyl-CoA + L-Glutamate => CoA + H+ + N-Acetyl-L-glutamate  (cytosol)
   Genes: DELAEA_03340 or DELAEA_03610 or DELAEA_05330 or DELAEA_06600 or DELAEA_08575 or DELAEA_09390

6. L-glutamate 5-semialdehyde dehydratase (spontaneous)
   L-Glutamate5-semialdehyde => H2O + H+ + 1-Pyrroline-5-carboxylate  (cytosol)

7. L-Proline:NAD+ 5-oxidoreductase, EC 1.5.1.2
   NADH + 2 H+ + 1-Pyrroline-5-carboxylate => NAD + L-Proline  (cytosol)

8. Carbamoyl-phosphate:L-ornithine carbamoyltransferase, EC 2.1.3.3
   Ornithine + Carbamoylphosphate => Phosphate + H+ + Citrulline  (cytosol)

9. rxn05129
   Phosphocreatine => Phosphate + Creatinine  (cytosol)

Genes: DELAEA_03340, DELAEA_03610, DELAEA_05330, DELAEA_06600, DELAEA_08575, DELAEA_09390, DELAEA_09450